Metabolite Repair in an organism or community that the file does not name
Subsystem of NL_bin_18_pep (JianfengLiu1/Biohydrogen_GEMs_iMeta), a genome-scale metabolic model of an organism or community that the file does not name. It holds 6 reactions and 1 gene.
The model file names no subsystems; reactions are grouped by the subsystem or pathway that their identifiers have in BiGG, VMH, KEGG or MetaCyc, so a group may be only a fragment of its pathway.

- H2O + NADH → (R)-NADHX in the cytosol. NADH hydratase, spontaneous (no gene).
- Adenosine 5'-(3-{5-[(2S)-5-carbamoyl-2-hydroxy-3,4-dihydropyridin-1-yl]-5-deoxy-?-D-ribofuranosyl} dihydrogen diphosphate) ⇌ (R)-NADHX in the cytosol. NADHX epimerase, encoded by NL_bin_18_GM000555.
- ADP + Adenosine 5'-(3-{5-[(2S)-5-carbamoyl-2-hydroxy-3,4-dihydropyridin-1-yl]-5-deoxy-?-D-ribofuranosyl} dihydrogen diphosphate) → AMP + H+ + NADH + Phosphate in the cytosol. NADHX dehydratase, encoded by NL_bin_18_GM000555.
- H2O + NADPH → (R)-NADPHX in the cytosol. NADPH hydratase, spontaneous (no gene).
- (R)-NADPHX ⇌ (S)-NADPHX in the cytosol. NADPHX epimerase, encoded by NL_bin_18_GM000555.
- ADP + (S)-NADPHX → AMP + H+ + NADPH + Phosphate in the cytosol. NADPHX dehydratase, encoded by NL_bin_18_GM000555.